Organism: Mus musculus
Category: Metabolic

Description:
A triglyceride (TG, triacylglycerol, TAG, or triacylglyceride) is an ester derived from glycerol and three fatty acids. Triglycerides are the main constituents of body fat in humans and other animals, as well as vegetable fat. They are also present in the blood to enable the bidirectional transference of adipose fat and blood glucose from the liver, and are a major component of human skin oils (Wikipedia). De novo biosynthesis of triglycerides is also known as the phosphatidic acid pathway, and it is mainly associated with the liver and adipose tissue. All membrane-localized enzymes are coloured dark green in the image. First, dihydroxyacetone phosphate (or glycerone phosphate) from glycolysis is used by the cytosolic enzyme glycerol-3-phosphate dehydrogenase [NAD(+)] to synthesize sn-glycerol 3-phosphate. Second, the mitochondrial outer membrane enzyme glycerol-3-phosphate acyltransferase esterifies an acyl-group to the sn-1 position of sn-glycerol 3-phosphate to form 1-acyl-sn-glycerol 3-phosphate (lysophosphatidic acid or LPA). The next three steps are localized to the endoplasmic reticulum membrane. The enzyme 1-acyl-sn-glycerol-3-phosphate acyltransferase converts LPA into phosphatidic acid (1,2-diacyl-sn-glycerol 3-phosphate) by esterifying an acyl-group to the sn-2 position of the glycerol backbone. Next, magnesium-dependent phosphatidate phosphatase catalyzes the conversion of phosphatidic acid into diacylglycerol. Last, the enzyme diacylglycerol O-acyltransferase synthesizes triacylglycerol from diacylglycerol and a fatty acyl-CoA.

Proteins:
Diacylglycerol O-acyltransferase 1 (Dgat1, Q9Z2A7); Glycerol-3-phosphate acyltransferase 1, mitochondrial (Gpam, Q61586); Phosphatidate phosphatase LPIN1 (Lpin1, Q91ZP3); 1-acyl-sn-glycerol-3-phosphate acyltransferase beta (Agpat2, Q8K3K7); Glycerol-3-phosphate dehydrogenase [NAD(+)], cytoplasmic (Gpd1, P13707)

Metabolites:
Coenzyme A; DG(14:0/18:1(9Z)/0:0); Dihydroxyacetone phosphate; Glycerol 3-phosphate; Hydrogen Ion; LPA(14:0/0:0); Linoleoyl-CoA; NAD; NADH; Oleoyl-CoA; PA(14:0/18:1(9Z)); Phosphate; TG(14:0/18:1(9Z)/18:2(9Z,12Z)); Tetradecanoyl-CoA; Water

Reactions and transport:
1. NADH + Dihydroxyacetone phosphate + Hydrogen Ion => NAD + Glycerol 3-phosphate; catalysed by Glycerol-3-phosphate dehydrogenase [NAD(+)], cytoplasmic (Gpd1)
2. Tetradecanoyl-CoA + Glycerol 3-phosphate => Coenzyme A + LPA(14:0/0:0); catalysed by Glycerol-3-phosphate acyltransferase 1, mitochondrial (Gpam)
3. Transport: LPA(14:0/0:0) [Mitochondrial Outer Membrane] => LPA(14:0/0:0) [Endoplasmic Reticulum Membrane]
4. Oleoyl-CoA + LPA(14:0/0:0) => Coenzyme A + PA(14:0/18:1(9Z)); catalysed by 1-acyl-sn-glycerol-3-phosphate acyltransferase beta (Agpat2)
5. Water + PA(14:0/18:1(9Z)) => DG(14:0/18:1(9Z)/0:0) + Phosphate; catalysed by Phosphatidate phosphatase LPIN1 (Lpin1)
6. Linoleoyl-CoA + DG(14:0/18:1(9Z)/0:0) => Coenzyme A + TG(14:0/18:1(9Z)/18:2(9Z,12Z)); catalysed by Diacylglycerol O-acyltransferase 1 (Dgat1)

Linked pathways:
Glycolysis via Dihydroxyacetone phosphate

Pathway: De Novo Triacylglycerol Biosynthesis TG(14:0/18:1(9Z)/18:2(9Z,12Z)) (SMP0064084, PW065094)